Microbial metabolism in diverse environments - Pigmentiphaga sp. H8 (part 3 of 3)
KEGG pathway pig01120
Organism: Pigmentiphaga sp. H8 (Prokaryotes > Bacteria > Betaproteobacteria > Pigmentiphaga)
Projected from a reference pathway through KEGG orthologs, so not all of it need apply to this organism.

[Further reactions]
  2,4-Diketo-3-deoxy-L-fuconate <=> (S)-Lactate. 2,4-Diketo-3-deoxy-L-fuconate + H2O <=> (S)-Lactate + Pyruvate (R10691, EC 3.7.1.26). Catalysed by 2,4-didehydro-3-deoxy-L-rhamnonate hydrolase: EGT29_00110, EGT29_05025, EGT29_06705.
  epsilon-Caprolactone <=> 6-Hydroxyhexanoic acid. epsilon-Caprolactone + H2O <=> 6-Hydroxyhexanoic acid (R03751, EC 3.1.1.17). Catalysed by gluconolactonase: EGT29_13090, EGT29_18000, EGT29_18745, EGT29_24560, EGT29_26795.
  4-Hydroxyphenylacetate <=> 3,4-Dihydroxyphenylacetate. 4-Hydroxyphenylacetate + Oxygen + NADH + H+ <=> 3,4-Dihydroxyphenylacetate + NAD+ + H2O (R02698, EC 1.14.14.9). Catalysed by 4-hydroxyphenylacetate 3-monooxygenase: EGT29_10635; anthranilate 3-monooxygenase (FAD) / 4-hydroxyphenylacetate 3-monooxygenase: EGT29_23855.
  N-Succinyl-LL-2,6-diaminoheptanedioate <=> LL-2,6-Diaminoheptanedioate. N-Succinyl-LL-2,6-diaminoheptanedioate + H2O <=> Succinate + LL-2,6-Diaminoheptanedioate (R02734, EC 3.5.1.18). Catalysed by succinyl-diaminopimelate desuccinylase: EGT29_15560.
  LL-2,6-Diaminoheptanedioate <=> meso-2,6-Diaminoheptanedioate (R02735, EC 5.1.1.7). Catalysed by diaminopimelate epimerase: EGT29_25250.
  meso-2,6-Diaminoheptanedioate <=> L-Lysine. meso-2,6-Diaminoheptanedioate <=> L-Lysine + CO2 (R00451, EC 4.1.1.20). Catalysed by diaminopimelate decarboxylase: lysA (EGT29_03490).
  Vanillate <=> 3,4-Dihydroxybenzoate. Vanillate + Oxygen + NADH + H+ <=> 3,4-Dihydroxybenzoate + NAD+ + H2O + Formaldehyde (R05274, EC 1.14.13.82). Catalysed by vanillate monooxygenase: EGT29_00385.
  Vanillate <=> 5-Carboxyvanillic acid. 5-Carboxyvanillic acid <=> Vanillate + CO2 (R09278). Catalysed by 5-carboxyvanillate decarboxylase: EGT29_01395.
  5-Carboxyvanillic acid <=> 4-[2-(5-Carboxy-2-hydroxy-3-methoxyphenyl)-2-oxoethylidene]-2-hydroxy-2-pentenedioate. 4-[2-(5-Carboxy-2-hydroxy-3-methoxyphenyl)-2-oxoethylidene]-2-hydroxy-2-pentenedioate + H2O <=> 5-Carboxyvanillic acid + 4-Methylene-2-oxoglutarate (R09277). Catalysed by OH-DDVA meta-cleavage compound hydrolase: EGT29_23130.
  L-Fuculose 1-phosphate <=> (S)-Lactaldehyde + Glycerone phosphate. L-Fuculose 1-phosphate <=> Glycerone phosphate + (S)-Lactaldehyde (R02262, EC 4.1.2.17). Catalysed by L-fuculose-phosphate aldolase: EGT29_02705, EGT29_28310.
  2-Carboxy-2,5-dihydro-5-oxofuran-2-acetate <=> 3-Carboxy-cis,cis-muconate (R03307, EC 5.5.1.2). Catalysed by 3-carboxy-cis,cis-muconate cycloisomerase: pcaB (EGT29_00570), EGT29_16545.
  2-Carboxy-2,5-dihydro-5-oxofuran-2-acetate <=> 2-Oxo-2,3-dihydrofuran-5-acetate. 2-Carboxy-2,5-dihydro-5-oxofuran-2-acetate <=> 2-Oxo-2,3-dihydrofuran-5-acetate + CO2 (R03470, EC 4.1.1.44). Catalysed by 4-carboxymuconolactone decarboxylase: EGT29_09785, EGT29_10195, EGT29_24550, EGT29_25735; 3-oxoadipate enol-lactonase / 4-carboxymuconolactone decarboxylase: pcaD.
  3-Hydroxy-3-(4-methylpent-3-en-1-yl)glutaryl-CoA <=> 7-Methyl-3-oxo-6-octenoyl-CoA. 3-Hydroxy-3-(4-methylpent-3-en-1-yl)glutaryl-CoA <=> 7-Methyl-3-oxo-6-octenoyl-CoA + Acetate (R08090, EC 4.1.3.4). Catalysed by hydroxymethylglutaryl-CoA lyase: EGT29_08375, EGT29_15075, EGT29_22405, EGT29_26330.
  7-Methyl-3-oxo-6-octenoyl-CoA <=> 5-Methylhex-4-enoyl-CoA + Acetyl-CoA. 7-Methyl-3-oxo-6-octenoyl-CoA + CoA <=> 5-Methylhex-4-enoyl-CoA + Acetyl-CoA (R08091, EC 2.3.1.16). Catalysed by acetyl-CoA acyltransferase: EGT29_04265.
  (2E)-5-Methylhexa-2,4-dienoyl-CoA <=> 3-Hydroxy-5-methylhex-4-enoyl-CoA. (2E)-5-Methylhexa-2,4-dienoyl-CoA + H2O <=> 3-Hydroxy-5-methylhex-4-enoyl-CoA (R08093, EC 4.2.1.17). Catalysed by enoyl-CoA hydratase: EGT29_00410, EGT29_23505.
  5-Methyl-3-oxo-4-hexenoyl-CoA <=> 3-Methylcrotonyl-CoA. 5-Methyl-3-oxo-4-hexenoyl-CoA + CoA <=> 3-Methylcrotonyl-CoA + Acetyl-CoA (R08095, EC 2.3.1.16). Catalysed by acetyl-CoA acyltransferase: EGT29_04265.
  (S)-4-Hydroxymandelate <=> 4-Hydroxyphenylglyoxylate. (S)-4-Hydroxymandelate + Acceptor <=> 4-Hydroxyphenylglyoxylate + Reduced acceptor (R04160, EC 1.1.99.31). Catalysed by (S)-mandelate dehydrogenase: EGT29_08500, EGT29_27015.
  4-Hydroxyphenylglyoxylate <=> 4-Hydroxybenzaldehyde. 4-Hydroxyphenylglyoxylate <=> 4-Hydroxybenzaldehyde + CO2 (R02672, EC 4.1.1.7). Catalysed by benzoylformate decarboxylase: EGT29_06425.
  Chloranil <=> Tetrachlorohydroquinone. Tetrachlorohydroquinone + NAD+ <=> Chloranil + NADH + H+ (R11585, EC 1.1.1.404). Catalysed by tetrachlorobenzoquinone reductase: EGT29_10560, EGT29_19400, EGT29_23160.
  2,6-Dichlorohydroquinone <=> 2-Chloromaleylacetate. 2,6-Dichlorohydroquinone + Oxygen + H2O <=> 2-Chloromaleylacetate + Hydrochloric acid (R05408, EC 1.13.11.-). Catalysed by 2,6-dichloro-p-hydroquinone 1,2-dioxygenase: EGT29_02090.
  2-Chloromaleylacetate <=> 2-Maleylacetate. 2-Chloromaleylacetate + NADH <=> 2-Maleylacetate + NAD+ + Cl- (R05355, EC 1.3.1.32). Catalysed by maleylacetate reductase: EGT29_02095, EGT29_18405.
  O-Phospho-L-serine <=> 3-Phosphonooxypyruvate. O-Phospho-L-serine + 2-Oxoglutarate <=> 3-Phosphonooxypyruvate + L-Glutamate (R04173, EC 2.6.1.52). Catalysed by phosphoserine aminotransferase: serC (EGT29_08730).
  2,3,4,5-Tetrahydrodipicolinate <=> (2S,4S)-4-Hydroxy-2,3,4,5-tetrahydrodipicolinate. 2,3,4,5-Tetrahydrodipicolinate + NAD+ + H2O <=> (2S,4S)-4-Hydroxy-2,3,4,5-tetrahydrodipicolinate + NADH + H+ (R04198, EC 1.17.1.8). Catalysed by 4-hydroxy-tetrahydrodipicolinate reductase: EGT29_17670.
  2,3,4,5-Tetrahydrodipicolinate <=> (2S,4S)-4-Hydroxy-2,3,4,5-tetrahydrodipicolinate. 2,3,4,5-Tetrahydrodipicolinate + NADP+ + H2O <=> (2S,4S)-4-Hydroxy-2,3,4,5-tetrahydrodipicolinate + NADPH + H+ (R04199, EC 1.17.1.8). Catalysed by 4-hydroxy-tetrahydrodipicolinate reductase: EGT29_17670.
  3-Chloro-cis,cis-muconate <=> Protoanemonin. 3-Chloro-cis,cis-muconate <=> Protoanemonin + Hydrochloric acid + CO2 (R05390, EC 5.5.1.1). Catalysed by muconate cycloisomerase: EGT29_03825.
  Protoanemonin <=> cis-Acetylacrylate. Protoanemonin + H2O <=> cis-Acetylacrylate (R05510, EC 3.1.1.45). Catalysed by carboxymethylenebutenolidase: EGT29_18620.
  2-Hydroxy-2-hydropyrone-4,6-dicarboxylate <=> 2-Pyrone-4,6-dicarboxylate. 2-Hydroxy-2-hydropyrone-4,6-dicarboxylate + NAD+ <=> 2-Pyrone-4,6-dicarboxylate + NADH + H+ (R04278, EC 1.1.1.312). Catalysed by 2-hydroxy-4-carboxymuconate semialdehyde hemiacetal dehydrogenase: EGT29_11670.
  2-Pyrone-4,6-dicarboxylate <=> (1E)-4-Oxobut-1-ene-1,2,4-tricarboxylate. 2-Pyrone-4,6-dicarboxylate + H2O <=> (1E)-4-Oxobut-1-ene-1,2,4-tricarboxylate (R04277, EC 3.1.1.57). Catalysed by 2-pyrone-4,6-dicarboxylate lactonase: EGT29_12205, EGT29_16255, EGT29_16550, EGT29_24545, EGT29_25320.
  2-Hydroxy-2-hydropyrone-4,6-dicarboxylate <=> 2-Pyrone-4,6-dicarboxylate. 2-Hydroxy-2-hydropyrone-4,6-dicarboxylate + NADP+ <=> 2-Pyrone-4,6-dicarboxylate + NADPH + H+ (R04279, EC 1.1.1.312). Catalysed by 2-hydroxy-4-carboxymuconate semialdehyde hemiacetal dehydrogenase: EGT29_11670.
  2-Bromomaleylacetate <=> 2-Maleylacetate. 2-Bromomaleylacetate + NADH + H+ <=> 2-Maleylacetate + NAD+ + Bromide (R07781, EC 1.3.1.32). Catalysed by maleylacetate reductase: EGT29_02095, EGT29_18405.
  2,3,4,5-Tetrahydrodipicolinate <=> N-Succinyl-2-L-amino-6-oxoheptanedioate. Succinyl-CoA + 2,3,4,5-Tetrahydrodipicolinate + H2O <=> CoA + N-Succinyl-2-L-amino-6-oxoheptanedioate (R04365, EC 2.3.1.117). Catalysed by 2,3,4,5-tetrahydropyridine-2,6-dicarboxylate N-succinyltransferase: dapD (EGT29_15555).
  N-Succinyl-LL-2,6-diaminoheptanedioate <=> N-Succinyl-2-L-amino-6-oxoheptanedioate. N-Succinyl-LL-2,6-diaminoheptanedioate + 2-Oxoglutarate <=> N-Succinyl-2-L-amino-6-oxoheptanedioate + L-Glutamate (R04475, EC 2.6.1.17). Catalysed by acetylornithine/N-succinyldiaminopimelate aminotransferase: EGT29_07215; N-succinyldiaminopimelate aminotransferase: EGT29_15550.
  4-Carboxy-4-hydroxy-2-oxoadipate <=> (1E,3E)-4-Hydroxybuta-1,3-diene-1,2,4-tricarboxylate. 4-Carboxy-4-hydroxy-2-oxoadipate <=> (1E)-4-Oxobut-1-ene-1,2,4-tricarboxylate + H2O (R04478, EC 4.2.1.83). Catalysed by 4-oxalmesaconate hydratase: EGT29_05115, EGT29_07665.
  (1E,3E)-4-Hydroxybuta-1,3-diene-1,2,4-tricarboxylate <=> (1E)-4-Oxobut-1-ene-1,2,4-tricarboxylate. (1E)-4-Oxobut-1-ene-1,2,4-tricarboxylate <=> (1E,3E)-4-Hydroxybuta-1,3-diene-1,2,4-tricarboxylate (R07839, EC 5.3.2.8). Catalysed by 4-oxalomesaconate tautomerase: EGT29_21015.
  cis-4-Carboxymethylenebut-2-en-4-olide <=> 2-Maleylacetate. cis-4-Carboxymethylenebut-2-en-4-olide + H2O <=> 2-Maleylacetate (R03893, EC 3.1.1.45). Catalysed by carboxymethylenebutenolidase: EGT29_18620.
  3-Sulfocatechol <=> 2-Hydroxymuconate. 3-Sulfocatechol + Oxygen + H2O <=> 2-Hydroxymuconate + Sulfite (R07795, EC 1.13.11.2). Catalysed by catechol 2,3-dioxygenase: EGT29_26520, EGT29_27000; catechol 2,3-dioxygenase: EGT29_07510, EGT29_26840.
  Chloroacetaldehyde <=> Chloroacetic acid. Chloroacetaldehyde + NAD+ + H2O <=> Chloroacetic acid + NADH + H+ (R05286, EC 1.2.1.3). Catalysed by aldehyde dehydrogenase (NAD+): EGT29_08925, EGT29_10140, EGT29_10160, EGT29_24095.
  Chloroacetic acid <=> Glycolate. Chloroacetic acid + H2O <=> Glycolate + Hydrochloric acid (R05287, EC 3.8.1.3). Catalysed by haloacetate dehalogenase: EGT29_04425.
  4-Methylmuconolactone <=> 3-Methyl-cis,cis-hexadienedioate (R05300, EC 5.5.1.1). Catalysed by muconate cycloisomerase: EGT29_03825.
  trans-3-Chloro-2-propene-1-ol <=> trans-3-Chloroallyl aldehyde. trans-3-Chloro-2-propene-1-ol + NAD+ <=> trans-3-Chloroallyl aldehyde + NADH + H+ (R05233, EC 1.1.1.1). Catalysed by S-(hydroxymethyl)glutathione dehydrogenase / alcohol dehydrogenase: EGT29_16535, EGT29_21975.
  trans-3-Chloroallyl aldehyde <=> trans-3-Chloroacrylic acid. trans-3-Chloroallyl aldehyde + H2O <=> trans-3-Chloroacrylic acid + 2 H+ (R05237, EC 1.2.1.3). Catalysed by aldehyde dehydrogenase (NAD+): EGT29_08925, EGT29_10140, EGT29_10160, EGT29_24095.
  cis-3-Chloro-2-propene-1-ol <=> cis-3-Chloroallyl aldehyde. cis-3-Chloro-2-propene-1-ol + NAD+ <=> cis-3-Chloroallyl aldehyde + NADH + H+ (R05234, EC 1.1.1.1). Catalysed by S-(hydroxymethyl)glutathione dehydrogenase / alcohol dehydrogenase: EGT29_16535, EGT29_21975.
  cis-3-Chloroallyl aldehyde <=> cis-3-Chloroacrylic acid. cis-3-Chloroallyl aldehyde + H2O <=> cis-3-Chloroacrylic acid + 2 H+ (R05238, EC 1.2.1.3). Catalysed by aldehyde dehydrogenase (NAD+): EGT29_08925, EGT29_10140, EGT29_10160, EGT29_24095.
  4-Hydroxyphthalate <=> 3-Hydroxybenzoate. 4-Hydroxyphthalate <=> 3-Hydroxybenzoate + CO2 (R05375, EC 4.1.1.55). Catalysed by 4,5-dihydroxyphthalate decarboxylase: EGT29_02190, EGT29_02800, EGT29_03400, EGT29_08040, EGT29_16085, EGT29_21775, EGT29_27680, EGT29_28195.
  2-Aminophenol <=> 2-Aminomuconate semialdehyde. 2-Aminophenol + Oxygen <=> 2-Aminomuconate semialdehyde (R05405, EC 1.13.11.74). Catalysed by 2-aminophenol/2-amino-5-chlorophenol 1,6-dioxygenase subunit alpha: EGT29_21580; 2-aminophenol/2-amino-5-chlorophenol 1,6-dioxygenase subunit beta: EGT29_21585.
  2,4-Dichlorophenoxyacetate <=> 2,4-Dichlorophenol. 2,4-Dichlorophenoxyacetate + 2-Oxoglutarate + Oxygen <=> 2,4-Dichlorophenol + Glyoxylate + Succinate + CO2 (R05419, EC 1.14.11.-). Catalysed by 2,4-dichlorophenoxyacetate dioxygenase: EGT29_20010.
  2,4-Dichlorophenol <=> 3,5-Dichlorocatechol. 2,4-Dichlorophenol + Oxygen + NADPH + H+ <=> 3,5-Dichlorocatechol + NADP+ + H2O (R03997, EC 1.14.13.20). Catalysed by 2,4-dichlorophenol 6-monooxygenase: EGT29_10725.
  Fluorene <=> Fluoren-9-ol. Fluorene + Oxygen + NADH + H+ <=> Fluoren-9-ol + NAD+ + H2O (R05422, EC 1.14.12.12, 1.14.12.-). Catalysed by naphthalene 1,2-dioxygenase ferredoxin component: EGT29_23970; naphthalene 1,2-dioxygenase ferredoxin reductase component: EGT29_02420, EGT29_23985.
  Fluorene <=> (+)-(3S,4R)-cis-3,4-Dihydroxy-3,4-dihydrofluorene. Fluorene + Oxygen + NADH + H+ <=> (+)-(3S,4R)-cis-3,4-Dihydroxy-3,4-dihydrofluorene + NAD+ (R05423, EC 1.14.12.12). Catalysed by naphthalene 1,2-dioxygenase ferredoxin component: EGT29_23970; naphthalene 1,2-dioxygenase ferredoxin reductase component: EGT29_02420, EGT29_23985.
  Ethylbenzene <=> Styrene. Ethylbenzene <=> Styrene + 2 H+ (R05424, EC 1.14.12.12). Catalysed by naphthalene 1,2-dioxygenase ferredoxin component: EGT29_23970; naphthalene 1,2-dioxygenase ferredoxin reductase component: EGT29_02420, EGT29_23985.
  3-Vinylcatechol <=> 2-Hydroxy-6-oxoocta-2,4,7-trienoate. 3-Vinylcatechol + Oxygen <=> 2-Hydroxy-6-oxoocta-2,4,7-trienoate (R05404, EC 1.13.11.2). Catalysed by catechol 2,3-dioxygenase: EGT29_26520, EGT29_27000; catechol 2,3-dioxygenase: EGT29_07510, EGT29_26840.
  2-Hydroxy-6-oxoocta-2,4,7-trienoate <=> 2-Hydroxy-2,4-pentadienoate + Acrylic acid. 2-Hydroxy-6-oxoocta-2,4,7-trienoate + H2O <=> 2-Hydroxy-2,4-pentadienoate + Acrylic acid (R05362, EC 3.7.1.9). Catalysed by 2-hydroxymuconate-semialdehyde hydrolase: EGT29_06680.
  Ethylbenzene <=> (S)-1-Phenylethanol. Ethylbenzene + Oxygen + NADH + H+ <=> (S)-1-Phenylethanol + NAD+ + H2O (R05425, EC 1.14.12.12). Catalysed by naphthalene 1,2-dioxygenase ferredoxin component: EGT29_23970; naphthalene 1,2-dioxygenase ferredoxin reductase component: EGT29_02420, EGT29_23985.
  Acetophenone <=> 2-Hydroxyacetophenone. 2 Acetophenone + Oxygen <=> 2 2-Hydroxyacetophenone (R05427, EC 1.14.12.12). Catalysed by naphthalene 1,2-dioxygenase ferredoxin component: EGT29_23970; naphthalene 1,2-dioxygenase ferredoxin reductase component: EGT29_02420, EGT29_23985.
  Benzoylacetyl-CoA <=> Benzoyl-CoA. Benzoylacetyl-CoA + CoA <=> Benzoyl-CoA + Acetyl-CoA (R05506, EC 2.3.1.16). Catalysed by acetyl-CoA acyltransferase: EGT29_04265.
  (S)-1-Phenylethanol <=> Acetophenone. (S)-1-Phenylethanol + Oxygen + NADH + H+ <=> Acetophenone + NAD+ + 2 H2O (R05426, EC 1.14.12.12). Catalysed by naphthalene 1,2-dioxygenase ferredoxin component: EGT29_23970; naphthalene 1,2-dioxygenase ferredoxin reductase component: EGT29_02420, EGT29_23985.
  3-(2,3-Dihydroxyphenyl)propanoate <=> 2-Hydroxy-6-oxonona-2,4-diene-1,9-dioate. 3-(2,3-Dihydroxyphenyl)propanoate + Oxygen <=> 2-Hydroxy-6-oxonona-2,4-diene-1,9-dioate (R04376, EC 1.13.11.16). Catalysed by 2,3-dihydroxyphenylpropionate 1,2-dioxygenase: EGT29_10730, EGT29_21780.
  3-(3-Hydroxyphenyl)propanoic acid <=> 3-(2,3-Dihydroxyphenyl)propanoate. 3-(3-Hydroxyphenyl)propanoic acid + Oxygen + NADH + H+ <=> 3-(2,3-Dihydroxyphenyl)propanoate + H2O + NAD+ (R06786, EC 1.14.13.127). Catalysed by 3-(3-hydroxy-phenyl)propionate hydroxylase: EGT29_00345, EGT29_03090, EGT29_05690, EGT29_06330, EGT29_09005, EGT29_11960, EGT29_23065, EGT29_23685, EGT29_23800, EGT29_23875, EGT29_24225.
  Phenylpropanoate <=> cis-3-(Carboxy-ethyl)-3,5-cyclo-hexadiene-1,2-diol. Phenylpropanoate + Oxygen + NADH + H+ <=> cis-3-(Carboxy-ethyl)-3,5-cyclo-hexadiene-1,2-diol + NAD+ (R06782, EC 1.14.12.19). Catalysed by 3-phenylpropionate/trans-cinnamate dioxygenase ferredoxin reductase component: EGT29_02770, EGT29_07260, EGT29_22650; 3-phenylpropionate/trans-cinnamate dioxygenase ferredoxin component: EGT29_02435, EGT29_02775, EGT29_26510.
  Ethylbenzene <=> cis-1,2-Dihydro-3-ethylcatechol. Ethylbenzene + Oxygen + NADH + H+ <=> cis-1,2-Dihydro-3-ethylcatechol + NAD+ (R05440, EC 1.14.12.-). Catalysed by ethylbenzene dioxygenase subunit alpha: EGT29_23915; ethylbenzene dioxygenase subunit beta: EGT29_23910.
  4-Chlorophenoxyacetate <=> 4-Chlorophenol. 4-Chlorophenoxyacetate + 2-Oxoglutarate + Oxygen <=> 4-Chlorophenol + Glyoxylate + Succinate + CO2 (R05493, EC 1.14.11.-). Catalysed by 2,4-dichlorophenoxyacetate dioxygenase: EGT29_20010.
  4-Chlorophenol <=> 4-Chlorocatechol. 4-Chlorophenol + Oxygen + NADPH + H+ <=> 4-Chlorocatechol + NADP+ + H2O (R05441, EC 1.14.13.20). Catalysed by 2,4-dichlorophenol 6-monooxygenase: EGT29_10725.
  4-Chlorocatechol <=> 3-Chloro-cis,cis-muconate. 4-Chlorocatechol + Oxygen <=> 3-Chloro-cis,cis-muconate (R04258, EC 1.13.11.1). Catalysed by catechol 1,2-dioxygenase: EGT29_13865, EGT29_26140.
  4-Chlorocatechol <=> 5-Chloro-2-hydroxymuconic semialdehyde. 4-Chlorocatechol + Oxygen <=> 5-Chloro-2-hydroxymuconic semialdehyde (R05406, EC 1.13.11.2). Catalysed by catechol 2,3-dioxygenase: EGT29_26520, EGT29_27000; catechol 2,3-dioxygenase: EGT29_07510, EGT29_26840.
  cis-2-Chloro-4-carboxymethylenebut-2-en-1,4-olide <=> 2-Chloromaleylacetate. cis-2-Chloro-4-carboxymethylenebut-2-en-1,4-olide + H2O <=> 2-Chloromaleylacetate (R05511, EC 3.1.1.45). Catalysed by carboxymethylenebutenolidase: EGT29_18620.
  trans-4-Carboxymethylenebut-2-en-4-olide <=> 2-Maleylacetate. trans-4-Carboxymethylenebut-2-en-4-olide + H2O <=> 2-Maleylacetate (R06838, EC 3.1.1.45). Catalysed by carboxymethylenebutenolidase: EGT29_18620.
  Ferulate <=> Feruloyl-CoA. Ferulate + CoA + ATP <=> Feruloyl-CoA + Products of ATP breakdown (R05744, EC 6.2.1.34). Catalysed by trans-feruloyl-CoA synthase: EGT29_13925.
  2,5-Dichloro-carboxymethylenebut-2-en-4-olide <=> 2,5-Dichloro-4-oxohex-2-enedioate. 2,5-Dichloro-carboxymethylenebut-2-en-4-olide + H2O <=> 2,5-Dichloro-4-oxohex-2-enedioate (R06835, EC 3.1.1.45). Catalysed by carboxymethylenebutenolidase: EGT29_18620.
  2,5-Dichloro-4-oxohex-2-enedioate <=> 2-Chloro-3-oxoadipate. 2,5-Dichloro-4-oxohex-2-enedioate + 2 NADH + 2 H+ <=> 2-Chloro-3-oxoadipate + Hydrochloric acid + 2 NAD+ (R06848, EC 1.3.1.32). Catalysed by maleylacetate reductase: EGT29_02095, EGT29_18405.
  4-Hydroxyphenacyl alcohol <=> 4-Hydroxybenzoate. 4-Hydroxyphenacyl alcohol + Oxygen <=> 4-Hydroxybenzoate + Formate (R01305, EC 1.13.11.41). Catalysed by 2,4'-dihydroxyacetophenone dioxygenase: EGT29_15715, EGT29_27195.
  1-Methylnaphthalene <=> cis-1,2-Dihydroxy-1,2-dihydro-8-methylnaphthalene. 1-Methylnaphthalene + Oxygen + NADH + H+ <=> cis-1,2-Dihydroxy-1,2-dihydro-8-methylnaphthalene + NAD+ (R06909, EC 1.14.12.12). Catalysed by naphthalene 1,2-dioxygenase ferredoxin component: EGT29_23970; naphthalene 1,2-dioxygenase ferredoxin reductase component: EGT29_02420, EGT29_23985.
  1-Hydroxymethylnaphthalene <=> 1-Naphthaldehyde. 1-Hydroxymethylnaphthalene + NAD+ <=> 1-Naphthaldehyde + NADH + H+ (R06917, EC 1.1.1.1). Catalysed by S-(hydroxymethyl)glutathione dehydrogenase / alcohol dehydrogenase: EGT29_16535, EGT29_21975.
  (2-Naphthyl)methanol <=> 2-Naphthaldehyde. (2-Naphthyl)methanol + NAD+ <=> 2-Naphthaldehyde + NADH + H+ (R06927, EC 1.1.1.1). Catalysed by S-(hydroxymethyl)glutathione dehydrogenase / alcohol dehydrogenase: EGT29_16535, EGT29_21975.
  (2-Naphthyl)methanol <=> cis-1,2-Dihydroxy-1,2-dihydro-7-hydroxymethylnaphthalene. (2-Naphthyl)methanol + Oxygen + NADH + H+ <=> cis-1,2-Dihydroxy-1,2-dihydro-7-hydroxymethylnaphthalene + NAD+ (R06930, EC 1.14.12.12). Catalysed by naphthalene 1,2-dioxygenase ferredoxin component: EGT29_23970; naphthalene 1,2-dioxygenase ferredoxin reductase component: EGT29_02420, EGT29_23985.
  2-Methylnaphthalene <=> cis-1,2-Dihydroxy-1,2-dihydro-7-methylnaphthalene. 2-Methylnaphthalene + Oxygen + NADH + H+ <=> cis-1,2-Dihydroxy-1,2-dihydro-7-methylnaphthalene + NAD+ (R06937, EC 1.14.12.12). Catalysed by naphthalene 1,2-dioxygenase ferredoxin component: EGT29_23970; naphthalene 1,2-dioxygenase ferredoxin reductase component: EGT29_02420, EGT29_23985.
  2-Phenylacetamide <=> Phenylacetic acid. 2-Phenylacetamide + H2O <=> Phenylacetic acid + Ammonia (R02540, EC 3.5.1.4). Catalysed by amidase: EGT29_27585.
  Phenylacetonitrile <=> Phenylacetic acid. Phenylacetonitrile + 2 H2O <=> Phenylacetic acid + Ammonia (R07855, EC 3.5.5.1). Catalysed by nitrilase: EGT29_10520, EGT29_26885.
  (S)-Mandelate <=> alpha-Oxo-benzeneacetic acid. (S)-Mandelate + FMN <=> alpha-Oxo-benzeneacetic acid + Reduced FMN (R07664, EC 1.1.99.31). Catalysed by (S)-mandelate dehydrogenase: EGT29_08500, EGT29_27015.
  alpha-Oxo-benzeneacetic acid <=> Benzaldehyde. alpha-Oxo-benzeneacetic acid <=> Benzaldehyde + CO2 (R01764, EC 4.1.1.7). Catalysed by benzoylformate decarboxylase: EGT29_06425.
  Anthracene <=> Anthracene-cis-1,2-dihydrodiol. Anthracene + Oxygen + NADH + H+ <=> Anthracene-cis-1,2-dihydrodiol + NAD+ (R07704, EC 1.14.12.12). Catalysed by naphthalene 1,2-dioxygenase ferredoxin component: EGT29_23970; naphthalene 1,2-dioxygenase ferredoxin reductase component: EGT29_02420, EGT29_23985.
  Nitrobenzene <=> Catechol. Nitrobenzene + Oxygen + NADH + H+ <=> Catechol + Nitrite + NAD+ (R07706, EC 1.14.12.23). Catalysed by naphthalene 1,2-dioxygenase ferredoxin component: EGT29_23970; naphthalene 1,2-dioxygenase ferredoxin reductase component: EGT29_02420, EGT29_23985.
  o-Nitrobenzoate <=> o-Hydroxylaminobenzoate. o-Nitrobenzoate + 2 NADPH + 2 H+ <=> o-Hydroxylaminobenzoate + 2 NADP+ + H2O (R07727, EC 1.7.1.-). Catalysed by 2-nitrobenzoate nitroreductase: EGT29_27255.
  o-Hydroxylaminobenzoate <=> 3-Hydroxyanthranilate (R07730, EC 5.4.99.-). Catalysed by 2-hydroxylaminobenzoate mutase: EGT29_27220.
  Benzonitrile <=> Benzoate. Benzonitrile + 2 H2O <=> Benzoate + Ammonia (R05591, EC 3.5.5.1). Catalysed by nitrilase: EGT29_10520, EGT29_26885.
  Benzamide <=> Benzoate. Benzamide + H2O <=> Benzoate + Ammonia (R05590, EC 3.5.1.4). Catalysed by amidase: EGT29_27585.
  Trinitrotoluene <=> 4-Hydroxylamino-2,6-dinitrotoluene. Trinitrotoluene + 2 NADPH + 2 H+ <=> 4-Hydroxylamino-2,6-dinitrotoluene + 2 NADP+ + H2O (R08014, EC 1.-.-.-). Catalysed by N-ethylmaleimide reductase: EGT29_09415.
  Trinitrotoluene <=> 4-Hydroxylamino-2,6-dinitrotoluene. Trinitrotoluene + 2 NADH + 2 H+ <=> 4-Hydroxylamino-2,6-dinitrotoluene + 2 NAD+ + H2O (R08017, EC 1.-.-.-). Catalysed by N-ethylmaleimide reductase: EGT29_09415.
  Trinitrotoluene <=> 2-Hydroxylamino-4,6-dinitrotoluene. Trinitrotoluene + 2 NADH + 2 H+ <=> 2-Hydroxylamino-4,6-dinitrotoluene + 2 NAD+ + H2O (R08042, EC 1.-.-.-). Catalysed by N-ethylmaleimide reductase: EGT29_09415.
  2-Fluorobenzoate <=> 2-Fluorocyclohexadiene-cis,cis-1,2-diol-1-carboxylate. 2-Fluorobenzoate + NADH + H+ + Oxygen <=> 2-Fluorocyclohexadiene-cis,cis-1,2-diol-1-carboxylate + NAD+ (R08100, EC 1.14.12.10). Catalysed by benzoate/toluate 1,2-dioxygenase subunit alpha: EGT29_00200, EGT29_23185, EGT29_24465; benzoate/toluate 1,2-dioxygenase subunit beta: EGT29_00205, EGT29_07530, EGT29_23180, EGT29_24460.
  2-Fluorobenzoate <=> 6-Fluorocyclohexadiene-cis,cis-1,2-diol-1-carboxylate. 2-Fluorobenzoate + NADH + H+ + Oxygen <=> 6-Fluorocyclohexadiene-cis,cis-1,2-diol-1-carboxylate + NAD+ (R08101, EC 1.14.12.10). Catalysed by benzoate/toluate 1,2-dioxygenase subunit alpha: EGT29_00200, EGT29_23185, EGT29_24465; benzoate/toluate 1,2-dioxygenase subunit beta: EGT29_00205, EGT29_07530, EGT29_23180, EGT29_24460.
  3-Fluorocatechol <=> 2-Fluoro-cis,cis-muconate. 3-Fluorocatechol + Oxygen <=> 2-Fluoro-cis,cis-muconate (R08114, EC 1.13.11.1). Catalysed by catechol 1,2-dioxygenase: EGT29_13865, EGT29_26140.
  5-Fluoromuconolactone <=> 2-Maleylacetate. 5-Fluoromuconolactone + H2O <=> 2-Maleylacetate + Hydrofluoric acid (R08120, EC 3.1.1.45). Catalysed by carboxymethylenebutenolidase: EGT29_18620.
  4-Fluorocatechol <=> 3-Fluoro-cis,cis-muconate. 4-Fluorocatechol + Oxygen <=> 3-Fluoro-cis,cis-muconate (R08115, EC 1.13.11.1). Catalysed by catechol 1,2-dioxygenase: EGT29_13865, EGT29_26140.
  3-Fluoro-cis,cis-muconate <=> 4-Fluoromuconolactone (R08116, EC 5.5.1.1). Catalysed by muconate cycloisomerase: EGT29_03825.
  4-Fluoromuconolactone <=> 2-Maleylacetate. 4-Fluoromuconolactone + H2O <=> 2-Maleylacetate + Hydrofluoric acid (R08121, EC 3.1.1.45). Catalysed by carboxymethylenebutenolidase: EGT29_18620.
  3-Fluorobenzoate <=> 3-Fluorocyclohexadiene-cis,cis-1,2-diol-1-carboxylate. 3-Fluorobenzoate + NADH + Oxygen + H+ <=> 3-Fluorocyclohexadiene-cis,cis-1,2-diol-1-carboxylate + NAD+ (R08108, EC 1.14.12.10). Catalysed by benzoate/toluate 1,2-dioxygenase subunit alpha: EGT29_00200, EGT29_23185, EGT29_24465; benzoate/toluate 1,2-dioxygenase subunit beta: EGT29_00205, EGT29_07530, EGT29_23180, EGT29_24460.
  3-Fluorobenzoate <=> 5-Fluorocyclohexadiene-cis,cis-1,2-diol-1-carboxylate. 3-Fluorobenzoate + NADH + H+ + Oxygen <=> 5-Fluorocyclohexadiene-cis,cis-1,2-diol-1-carboxylate + NAD+ (R08109, EC 1.14.12.10). Catalysed by benzoate/toluate 1,2-dioxygenase subunit alpha: EGT29_00200, EGT29_23185, EGT29_24465; benzoate/toluate 1,2-dioxygenase subunit beta: EGT29_00205, EGT29_07530, EGT29_23180, EGT29_24460.
  4-Fluorobenzoate <=> 4-Fluorocyclohexadiene-cis,cis-1,2-diol-1-carboxylate. 4-Fluorobenzoate + NADH + H+ + Oxygen <=> 4-Fluorocyclohexadiene-cis,cis-1,2-diol-1-carboxylate + NAD+ (R08110, EC 1.14.12.10). Catalysed by benzoate/toluate 1,2-dioxygenase subunit alpha: EGT29_00200, EGT29_23185, EGT29_24465; benzoate/toluate 1,2-dioxygenase subunit beta: EGT29_00205, EGT29_07530, EGT29_23180, EGT29_24460.
  Tetrachlorocatechol <=> Tetrachloro-cis,cis-muconate. Tetrachlorocatechol + Oxygen <=> Tetrachloro-cis,cis-muconate (R09134, EC 1.13.11.1). Catalysed by catechol 1,2-dioxygenase: EGT29_13865, EGT29_26140.
  2,3,5-Trichlorodienelactone <=> 2,3,5-Trichloromaleylacetate. 2,3,5-Trichlorodienelactone + H2O <=> 2,3,5-Trichloromaleylacetate (R09136, EC 3.1.1.45). Catalysed by carboxymethylenebutenolidase: EGT29_18620.
  2,3,5-Trichloromaleylacetate <=> 2,4-Dichloro-3-oxoadipate. 2,3,5-Trichloromaleylacetate + 2 NADH + 2 H+ <=> 2,4-Dichloro-3-oxoadipate + 2 NAD+ + Hydrochloric acid (R09137, EC 1.3.1.32). Catalysed by maleylacetate reductase: EGT29_02095, EGT29_18405.
  2,3,5-Trichloromaleylacetate <=> 2,4-Dichloro-3-oxoadipate. 2,3,5-Trichloromaleylacetate + 2 NADPH + 2 H+ <=> 2,4-Dichloro-3-oxoadipate + 2 NADP+ + Hydrochloric acid (R09138, EC 1.3.1.32). Catalysed by maleylacetate reductase: EGT29_02095, EGT29_18405.
  Benzo[a]pyrene <=> Benzo[a]pyrene-cis-9,10-dihydrodiol. Benzo[a]pyrene + Oxygen + NADH + H+ <=> Benzo[a]pyrene-cis-9,10-dihydrodiol + NAD+ (R09159, EC 1.14.12.12). Catalysed by naphthalene 1,2-dioxygenase ferredoxin component: EGT29_23970; naphthalene 1,2-dioxygenase ferredoxin reductase component: EGT29_02420, EGT29_23985.
  3-Chloro-2-methyldienelactone <=> 3-Chloro-2-methylmaleylacetate. 3-Chloro-2-methyldienelactone + H2O <=> 3-Chloro-2-methylmaleylacetate (R09220, EC 3.1.1.45). Catalysed by carboxymethylenebutenolidase: EGT29_18620.
  2-Chloro-5-methyl-cis-dienelactone <=> 2-Chloro-5-methylmaleylacetate. 2-Chloro-5-methyl-cis-dienelactone + H2O <=> 2-Chloro-5-methylmaleylacetate (R09222, EC 3.1.1.45). Catalysed by carboxymethylenebutenolidase: EGT29_18620.
  2-Chloro-5-methylmaleylacetate <=> 5-Methylmaleylacetate. 2-Chloro-5-methylmaleylacetate + NADH + H+ <=> 5-Methylmaleylacetate + NAD+ + Hydrochloric acid (R09223, EC 1.3.1.32). Catalysed by maleylacetate reductase: EGT29_02095, EGT29_18405.
  5-Methylmaleylacetate <=> 2-Methyl-3-oxoadipate. 5-Methylmaleylacetate + NADH + H+ <=> 2-Methyl-3-oxoadipate + NAD+ (R09224, EC 1.3.1.32). Catalysed by maleylacetate reductase: EGT29_02095, EGT29_18405.
  2,4-Dinitrotoluene <=> 4-Methyl-5-nitrocatechol. 2,4-Dinitrotoluene + NADH + Oxygen + H+ <=> 4-Methyl-5-nitrocatechol + NAD+ + Nitrite (R09233, EC 1.14.12.24). Catalysed by naphthalene 1,2-dioxygenase ferredoxin component: EGT29_23970; naphthalene 1,2-dioxygenase ferredoxin reductase component: EGT29_02420, EGT29_23985.
  3-O-Methylgallate <=> 2-Pyrone-4,6-dicarboxylate. 3-O-Methylgallate + Oxygen <=> 2-Pyrone-4,6-dicarboxylate + Methanol (R04280, EC 1.13.11.8). Catalysed by protocatechuate 4,5-dioxygenase, alpha chain: EGT29_01990, EGT29_16575; protocatechuate 4,5-dioxygenase, beta chain: EGT29_01985, EGT29_16580, EGT29_23920.
  Gallate <=> (1E)-4-Oxobut-1-ene-1,2,4-tricarboxylate. Gallate + Oxygen <=> (1E)-4-Oxobut-1-ene-1,2,4-tricarboxylate (R09565, EC 1.13.11.8). Catalysed by protocatechuate 4,5-dioxygenase, alpha chain: EGT29_01990, EGT29_16575; protocatechuate 4,5-dioxygenase, beta chain: EGT29_01985, EGT29_16580, EGT29_23920.
  3-O-Methylgallate <=> 4-Carboxy-2-hydroxy-6-methoxy-6-oxohexa-2,4-dienoate. 3-O-Methylgallate + Oxygen <=> 4-Carboxy-2-hydroxy-6-methoxy-6-oxohexa-2,4-dienoate (R09272, EC 1.13.11.8). Catalysed by protocatechuate 4,5-dioxygenase, alpha chain: EGT29_01990, EGT29_16575; protocatechuate 4,5-dioxygenase, beta chain: EGT29_01985, EGT29_16580, EGT29_23920.
  5,5'-Dehydrodivanillate <=> 2,2',3-Trihydroxy-3'-methoxy-5,5'-dicarboxybiphenyl. 5,5'-Dehydrodivanillate + Oxygen + NADPH + H+ <=> 2,2',3-Trihydroxy-3'-methoxy-5,5'-dicarboxybiphenyl + NADP+ + H2O + Formaldehyde (R09275). Catalysed by 5,5'-dehydrodivanillate O-demethylase oxygenase subunit: EGT29_01670, EGT29_03345, EGT29_10575, EGT29_16790, EGT29_18795, EGT29_23135, EGT29_23170.
  3,4-Didehydroadipyl-CoA semialdehyde <=> 3,4-Didehydroadipyl-CoA. 3,4-Didehydroadipyl-CoA semialdehyde + NADP+ + H2O <=> 3,4-Didehydroadipyl-CoA + NADPH + H+ (R09554, EC 1.2.1.77). Catalysed by 3,4-dehydroadipyl-CoA semialdehyde dehydrogenase: EGT29_17310.
  Methanesulfonic acid <=> Sulfite. Methanesulfonic acid + Reduced FMN + Oxygen <=> FMN + Sulfite + H2O + Formaldehyde (R10206, EC 1.14.14.34, 1.14.14.5). Catalysed by FMN reductase: ssuE (EGT29_06475), EGT29_27040.
  Furfural <=> 2-Furoate. Furfural + H2O + Oxygen <=> 2-Furoate + Hydrogen peroxide (R10212). Catalysed by 5-(hydroxymethyl)furfural/furfural oxidase: EGT29_10250, EGT29_25850.
  2-Furoate <=> 2-Furoyl-CoA. ATP + 2-Furoate + CoA <=> AMP + Diphosphate + 2-Furoyl-CoA (R02986, EC 6.2.1.31). Catalysed by 2-furoate---CoA ligase: EGT29_14615.
  2-Furoyl-CoA <=> S-(5-Hydroxy-2-furoyl)-CoA. 2-Furoyl-CoA + Acceptor + H2O <=> S-(5-Hydroxy-2-furoyl)-CoA + Reduced acceptor (R02987, EC 1.3.99.8). Catalysed by 2-furoyl-CoA dehydrogenase large subunit: EGT29_14630; 2-furoyl-CoA dehydrogenase FAD binding subunit: EGT29_14625; 2-furoyl-CoA dehydrogenase 2Fe-2S iron sulfur subunit: EGT29_02200, EGT29_02790, EGT29_14620.
  2-Oxoglutaryl-CoA <=> 2-Oxoglutarate. 2-Oxoglutaryl-CoA + H2O <=> 2-Oxoglutarate + CoA (R10210). Catalysed by 2-oxoglutaroyl-CoA hydrolase: EGT29_14610.
  5-Hydroxymethyl-2-furaldehyde <=> 2,5-Furandicarboxylate. 5-Hydroxymethyl-2-furaldehyde + 3 Oxygen + 2 H2O <=> 2,5-Furandicarboxylate + 3 Hydrogen peroxide (R10858, EC 1.1.3.47). Catalysed by 5-(hydroxymethyl)furfural/furfural oxidase: EGT29_10250, EGT29_25850.
  2,5-Furandicarboxylate <=> 2-Furoate. 2,5-Furandicarboxylate <=> 2-Furoate + CO2 (R10213). Catalysed by 2,5-furandicarboxylate decarboxylase 1: EGT29_05160.
  Oxamate <=> Ammonia + Oxalate. Oxamate + H2O <=> Oxalate + Ammonia (R11617, EC 3.5.1.126). Catalysed by oxamate amidohydrolase: EGT29_09670.
  3,24-Dioxocholest-4-en-26-oyl-CoA <=> 3-Oxochol-4-en-24-oyl-CoA. 3,24-Dioxocholest-4-en-26-oyl-CoA + CoA <=> 3-Oxochol-4-en-24-oyl-CoA + Propanoyl-CoA (R13467, EC 2.3.1.16). Catalysed by acetyl-CoA acyltransferase: EGT29_04265.
  3,22-Dioxochol-4-en-24-oyl-CoA <=> 3-Oxopregnene-20-carboxyl-CoA. 3,22-Dioxochol-4-en-24-oyl-CoA + CoA <=> 3-Oxopregnene-20-carboxyl-CoA + Acetyl-CoA (R13471, EC 2.3.1.16). Catalysed by acetyl-CoA acyltransferase: EGT29_04265.
  3-[(3aS,4S,5R,7aS)-5-Hydroxy-7a-methyl-1-oxooctahydro-1H-inden-4-yl]-3-oxopropanoyl-CoA <=> (3aS,4S,5R,7aS)-5-Hydroxy-7a-methyl-1-oxooctahydro-1H-indene-4-carboxyl-CoA + Acetyl-CoA. 3-[(3aS,4S,5R,7aS)-5-Hydroxy-7a-methyl-1-oxooctahydro-1H-inden-4-yl]-3-oxopropanoyl-CoA + CoA <=> (3aS,4S,5R,7aS)-5-Hydroxy-7a-methyl-1-oxooctahydro-1H-indene-4-carboxyl-CoA + Acetyl-CoA (R13479, EC 2.3.1.16). Catalysed by acetyl-CoA acyltransferase: EGT29_04265.
  9-Carboxy-6-methyl-3,7-dioxononanoyl-CoA <=> 7-Carboxy-4-methyl-5-oxoheptanoyl-CoA. 9-Carboxy-6-methyl-3,7-dioxononanoyl-CoA + CoA <=> 7-Carboxy-4-methyl-5-oxoheptanoyl-CoA + Acetyl-CoA (R13483, EC 2.3.1.16). Catalysed by acetyl-CoA acyltransferase: EGT29_04265.

[Other genes on the map]
  EGT29_00320: CoA transferase [K01796; EC 5.1.99.4]
  EGT29_07250: (2Fe-2S)-binding protein [K04755]
  fdx (EGT29_12715): ISC system 2Fe-2S type ferredoxin [K04755]
  EGT29_12310: p-hydroxycinnamoyl CoA hydratase/lyase [K18383; EC 4.1.2.61]
  EGT29_21795: p-hydroxycinnamoyl CoA hydratase/lyase [K18383; EC 4.1.2.61]

[Modules complete in this genome]
  Ectoine biosynthesis, aspartate => ectoine (M00033)
  Pentose phosphate pathway, non-oxidative phase, fructose-6P => ribose-5P (M00007)
  Entner-Doudoroff pathway, glucose-6P => glyceraldehyde-3P + pyruvate (M00008)
  Trans-cinnamate degradation, trans-cinnamate => acetyl-CoA (M00545)
  Benzene degradation, benzene => catechol (M00548)
  Assimilatory nitrate reduction, nitrate => ammonia (M00531)
  Catechol ortho-cleavage, catechol => 3-oxoadipate (M00568)
  Catechol meta-cleavage, catechol => acetyl-CoA / 4-methylcatechol => propanoyl-CoA (M00569)
  CAM (Crassulacean acid metabolism), dark (M00168)
  Salicylate degradation, salicylate => gentisate (M00638)
  Methylcitrate cycle (M00982)
